24_shewanella_putrefaciens_gca_900457045 (hariszaf/metabolic_toy_model): Pantothenate and CoA biosynthesis
Organism: an organism or community that the file does not name
13 reactions and 10 genes.
The model file names no subsystems; reactions are grouped by the subsystem or pathway that their identifiers have in BiGG, VMH, KEGG or MetaCyc, so a group may be only a fragment of its pathway.

1. ATP:pantothenate 4'-phosphotransferase (rxn12510_c0), EC 2.7.1.33
   ATP + PAN → ADP + H+ + 4-phosphopantothenate  (cytosol)
   Genes: ENSB:rbTk2ZdfWVWtwEZ

2. (R)-4'-Phosphopantothenate:L-cysteine ligase (rxn09177_c0), EC 6.3.2.5
   CTP + L-Cysteine + 4-phosphopantothenate → PPi + CMP + 2 H+ + (R)-4'-Phosphopantothenoyl-L-cysteine  (cytosol)
   Genes: ENSB:cuAGWwuQXHwc5LF

3. N-[(R)-4'-Phosphopantothenoyl]-L-cysteine carboxy-lyase (rxn02341_c0), EC 4.1.1.36
   H+ + (R)-4'-Phosphopantothenoyl-L-cysteine → CO2 + Phosphopantetheine  (cytosol)
   Genes: ENSB:cuAGWwuQXHwc5LF

4. ATP:pantetheine-4'-phosphate adenylyltransferase (rxn02175_c0), EC 2.7.7.3
   ATP + Phosphopantetheine → PPi + Dephospho-CoA  (cytosol)
   Genes: ENSB:soiFaADVNLZSR-2

5. ATP:dephospho-CoA 3'-phosphotransferase (rxn00100_c0), EC 2.7.1.24
   ATP + Dephospho-CoA → ADP + CoA + H+  (cytosol)
   Genes: ENSB:XFU8L9wvALCLqVd

6. (R)-4'-Phosphopantothenate:L-cysteine ligase (rxn12512_c0), EC 6.3.2.5, 6.3.2.51
   ATP + L-Cysteine + 4-phosphopantothenate → PPi + AMP + 2 H+ + (R)-4'-Phosphopantothenoyl-L-cysteine  (cytosol)
   Genes: ENSB:cuAGWwuQXHwc5LF

7. (R)-Pantoate:NADP+ 2-oxidoreductase (rxn01790_c0), EC 1.1.1.169
   NADP + Pantoate ⇌ NADPH + H+ + 2-Dehydropantoate  (cytosol)
   Genes: ENSB:AwTnPEA4cF-6RGx

8. 5,10-Methylenetetrahydrofolate:3-methyl-2-oxobutanoate hydroxymethyltransferase (rxn00912_c0), EC 2.1.2.11
   H2O + 3-Methyl-2-oxobutanoate + 5-10-Methylenetetrahydrofolate ⇌ Tetrahydrofolate + 2-Dehydropantoate  (cytosol)
   Genes: ENSB:3PHCGh5Tq4PUXHr

9. ATP:pantothenate 4'-phosphotransferase (rxn02128_c0), EC 2.7.1.33, 2.7.1.34
   ATP + Pantetheine → ADP + H+ + Phosphopantetheine  (cytosol)
   Genes: ENSB:rbTk2ZdfWVWtwEZ

10. 2,3-Dihydroxy-3-methylbutanoate:NADP+ oxidoreductase (isomerizing) (rxn02186_c0), EC 1.1.1.86
   NADPH + H+ + ALCTT ⇌ NADP + 2,3-Dihydroxy-isovalerate  (cytosol)
   Genes: ENSB:nC_Iv6Kd0_KvgRx

11. 2,3-Dihydroxy-3-methylbutanoate hydro-lyase (rxn00898_c0), EC 4.2.1.9
   2,3-Dihydroxy-isovalerate → H2O + 3-Methyl-2-oxobutanoate  (cytosol)
   Genes: ENSB:MQL0PUSkp8w-ptn

12. [Acyl-carrier-protein] 4'-pantetheine-phosphohydrolase (rxn06022_c0), EC 3.1.4.14
   H2O + ACP → 2 H+ + Phosphopantetheine + apo-ACP  (cytosol)
   Genes: ENSB:pUJwqLJ6cZVOzyH

13. CoA:apo-[acyl-carrier-protein] pantetheinephosphotransferase (rxn06023_c0), EC 2.7.8.-, 2.7.8.7
   CoA + apo-ACP ⇌ Adenosine 3-5-bisphosphate + ACP  (cytosol)
   Genes: ENSB:qnWkDXMtBYaTrhV